One subsystem of Generated from BioCyc Pathway/Genome Database (bioasp/shogen), a genome-scale metabolic model of an organism or community that the file does not name: 4 reactions.
The model file names no subsystems; reactions are grouped by the subsystem or pathway that their identifiers have in BiGG, VMH, KEGG or MetaCyc, so a group may be only a fragment of its pathway.

1. Inosine 5'-monophosphate phosphohydrolase
   IMP: C10H11N4O8P + H2O: H2O -> inosine: C10H12N4O5 + phosphate: HO4P  (CCO-CYTOSOL)

2. Inosine ribohydrolase
   inosine: C10H12N4O5 + H2O: H2O -> D-ribose: C5H10O5 + hypoxanthine: C5H4N4O  (CCO-CYTOSOL)

3. Guanosine 5'-monophosphate phosphohydrolase
   GMP: C10H12N5O8P + H2O: H2O -> guanosine: C10H13N5O5 + phosphate: HO4P  (CCO-CYTOSOL)

4. Xanthosine ribohydrolase
   xanthosine: C10H12N4O6 + H2O: H2O -> D-ribose: C5H10O5 + xanthine: C5H4N4O2  (CCO-CYTOSOL)

Subsystem: superpathway of purines degradation in plants